Nitrogen metabolism in Mycobacterium vanbaalenii (strain DSM 7251 / PYR-1)
Subsystem of Path2Models BMID000000141442, a genome-scale metabolic model of Mycobacterium vanbaalenii (strain DSM 7251 / PYR-1). It holds 24 reactions and 68 genes.
The model assigns no subsystems; reactions are grouped by the KEGG pathway of their KEGG reaction, so a group may be only a fragment of its pathway. Arrows are two-way because the pipeline did not curate directions.

1. L-Glutamate:ammonia ligase (ADP-forming), EC 6.3.1.2
   H(+) + L-glutamine zwitterion + ADP + phosphate <=> NH4(+) + ATP + L-glutamate  (intracellular)
   Genes: Mvan_0611 or Mvan_0612 or Mvan_1603 or Mvan_1850 or Mvan_2278 or Mvan_2920 or Mvan_3585 or Mvan_3598 or Mvan_4030 or Mvan_5509 or MetaCyc_GIWR_2939_MONOMER or MetaCyc_GIWR_4060_MONOMER or MetaCyc_GIWR_616_MONOMER or MetaCyc_GIWR_617_MONOMER or MetaCyc_GIWR_1612_MONOMER or MetaCyc_GIWR_1860_MONOMER or MetaCyc_GIWR_2292_MONOMER or MetaCyc_GIWR_3611_MONOMER or MetaCyc_GIWR_3624_MONOMER or MetaCyc_GIWR_5560_MONOMER

2. L-Glutamate:NADP+ oxidoreductase (transaminating), EC 1.4.1.13
   H(+) + 2-oxoglutarate + L-glutamine zwitterion + NADPH <=> NADP(+) + 2 L-glutamate  (intracellular)
   Genes: Mvan_2823 or Mvan_5697 or Mvan_4069 or Mvan_4804 or Mvan_2276 or Mvan_3565 or MetaCyc_GIWR_2841_MONOMER or MetaCyc_GIWR_4143_MONOMER or MetaCyc_GIWR_5562_MONOMER or MetaCyc_GIWR_5754_MONOMER

3. L-glutamate:NAD+ oxidoreductase (transaminating), EC 1.4.1.14
   H(+) + NADH(2-) + 2-oxoglutarate + L-glutamine zwitterion <=> NAD(+) + 2 L-glutamate  (intracellular)
   Genes: Mvan_2823 or Mvan_5697 or Mvan_4069 or Mvan_4804 or Mvan_2276 or Mvan_3565 or MetaCyc_GIWR_2841_MONOMER or MetaCyc_GIWR_5562_MONOMER

4. L-glutamate:NAD+ oxidoreductase (deaminating), EC 1.4.1.2, 1.4.1.3, 1.4.1.4
   H2O + NAD(+) + L-glutamate <=> H(+) + NADH(2-) + NH4(+) + 2-oxoglutarate  (intracellular)
   Genes: Mvan_4069 or Mvan_4804 or Mvan_2823 or Mvan_5697 or MetaCyc_GIWR_4101_MONOMER

5. L-Glutamate:NADP+ oxidoreductase (deaminating), EC 1.4.1.13, 1.4.1.2, 1.4.1.3, 1.4.1.4
   H2O + NADP(+) + L-glutamate <=> H(+) + NH4(+) + 2-oxoglutarate + NADPH  (intracellular)
   Genes: Mvan_4804 or Mvan_2823 or Mvan_4069 or Mvan_5697 or MetaCyc_GIWR_2841_MONOMER or MetaCyc_GIWR_4143_MONOMER or MetaCyc_GIWR_5562_MONOMER or MetaCyc_GIWR_4846_MONOMER or MetaCyc_GIWR_5754_MONOMER

6. L-glutamate:ferredoxin oxidoreductase (transaminating), EC 1.4.7.1
   2 H(+) + 2 reduced ferredoxin + 2-oxoglutarate + L-glutamine zwitterion <=> 2 oxidized ferredoxin + 2 L-glutamate  (intracellular)
   Genes: Mvan_2822 or Mvan_5698 or MetaCyc_GIWR_2841_MONOMER or MetaCyc_GIWR_5562_MONOMER or MetaCyc_GIWR_5563_MONOMER or MetaCyc_GIWR_2840_MONOMER or MetaCyc_GIWR_5755_MONOMER

7. nitrite:ferredoxin oxidoreductase, EC 1.7.7.2
   nitrite + 2 oxidized ferredoxin + H2O <=> 2 reduced ferredoxin + nitrate  (intracellular)
   Genes: Mvan_4543 or Mvan_4544 or Mvan_4545 or Mvan_4546 or MetaCyc_GIWR_4585_MONOMER

8. Ammonia:ferredoxin oxidoreductase, EC 1.7.7.1
   7 H(+) + nitrite + 6 reduced ferredoxin <=> NH4(+) + 6 oxidized ferredoxin + 2 H2O  (intracellular)
   Genes: Mvan_0297 or Mvan_0298 or Mvan_3494 or MetaCyc_GIWR_3887_MONOMER

9. NIRBD-RXN.c, EC 1.6.6.-, 1.7.1.4
   5 H(+) + 3 NADH(2-) + nitrite <=> NH4(+) + 2 H2O + 3 NAD(+)  (intracellular)
   Genes: Mvan_0297 or Mvan_0298 or Mvan_3494

10. nitrite:NAD+ oxidoreductase, EC 1.17.3.2, 1.7.1.1, 1.7.1.2
   H(+) + NADH(2-) + nitrate <=> nitrite + H2O + NAD(+)  (intracellular)
   Genes: Mvan_4543 or Mvan_4544 or Mvan_4545 or Mvan_4546 or MetaCyc_GIWR_4585_MONOMER

11. nitrite:acceptor oxidoreductase, EC 1.7.99.4
   nitrite + H2O + an oxidized electron acceptor <=> nitrate + AH2  (intracellular)
   Genes: Mvan_4543 or Mvan_4544 or Mvan_4545 or Mvan_4546 or MetaCyc_GIWR_4583_MONOMER or MetaCyc_GIWR_4585_MONOMER

12. nitrite:NADP+ oxidoreductase, EC 1.7.1.1, 1.7.1.2, 1.7.1.3
   H(+) + nitrate + NADPH <=> nitrite + H2O + NADP(+)  (intracellular)
   Genes: Mvan_4543 or Mvan_4544 or Mvan_4545 or Mvan_4546 or MetaCyc_GIWR_4585_MONOMER

13. Nitrite reductase (NAD(P)H), EC 1.7.1.4
   5 H(+) + nitrite + 3 NADPH <=> NH4(+) + 2 H2O + 3 NADP(+)  (intracellular)
   Genes: Mvan_0297 or Mvan_0298 or Mvan_3494 or MetaCyc_GIWR_300_MONOMER or MetaCyc_GIWR_301_MONOMER or MetaCyc_GIWR_3520_MONOMER

14. Carbon-dioxide:ammonia ligase (ADP-forming,carbamate-phosphorylating), EC 6.3.4.16
   3 H(+) + carbamoyl phosphate(2-) + 2 ADP + phosphate <=> CO(2) + NH4(+) + H2O + 2 ATP  (intracellular)
   Genes: Mvan_1389

15. carbonate hydro-lyase (carbon-dioxide-forming), EC 1.6.5.4, 4.2.1.1
   H(+) + bicarbonate <=> CO(2) + H2O  (intracellular)
   Genes: Mvan_4424 or Mvan_5345 or MetaCyc_GIWR_4464_MONOMER or MetaCyc_GIWR_5394_MONOMER

16. Cyanate C-N-lyase, EC 4.2.1.104
   H(+) + CO(2) + carbamate <=> H(+) + isocyanic acid + bicarbonate  (intracellular)
   Genes: Mvan_2755

17. carbamate hydro-lyase, EC 3.5.1.110, 4.2.1.104
   2 H(+) + carbamate <=> CO(2) + NH4(+)  (intracellular)

18. ammonia:ferricytochrome-c oxidoreductase, EC 1.7.2.2
   6 H(+) + nitrite + 6 ferrocytochrome c <=> NH4(+) + 2 H2O + 6 ferricytochrome c  (intracellular)
   Genes: Mvan_0297 or Mvan_0298 or Mvan_3494

19. nitric-oxide:ferricytochrome-c oxidoreductase, EC 1.7.2.1
   H2O + nitric oxide + ferricytochrome c <=> H(+) + nitrite + ferrocytochrome c  (intracellular)
   Genes: Mvan_3626

20. ethylnitronate:oxygen 2-oxidoreductase (nitrite-forming), EC 1.13.12.16
   H(+) + nitrite + H2O + flavin mononucleotide + acetaldehyde <=> FMNH2 + nitroethane + dioxygen  (intracellular)
   Genes: Mvan_0347 or Mvan_4389 or Mvan_4537 or Mvan_4576

21. nitric-oxide:oxidized azurin oxidoreductase, EC 1.7.2.1
   H2O + nitric oxide + an oxidized azurin <=> H(+) + nitrite + a reduced azurin  (intracellular)
   Genes: Mvan_3626

22. Formamide amidohydrolase, EC 3.5.1.49
   formamide + H2O <=> NH4(+) + formate  (intracellular)
   Genes: MetaCyc_GIWR_293_MONOMER or MetaCyc_GIWR_649_MONOMER or MetaCyc_GIWR_1192_MONOMER

23. Nitrile aminohydrolase, EC 3.5.5.1, 3.5.5.2, 3.5.5.5, 3.5.5.7
   2 H2O + a nitrile <=> NH4(+) + fatty acid anion  (intracellular)
   Genes: MetaCyc_GIWR_818_MONOMER or MetaCyc_GIWR_1225_MONOMER or MetaCyc_GIWR_1230_MONOMER or MetaCyc_GIWR_3179_MONOMER

24. ATP:carbamate phosphotransferase, EC 2.7.2.2, 6.3.4.16
   ATP + carbamate <=> carbamoyl phosphate(2-) + ADP  (intracellular)
   Genes: Mvan_1389

Genes: Mvan_2823, Mvan_5697, Mvan_4069, Mvan_4804, Mvan_2276, Mvan_3565, MetaCyc_GIWR_2841_MONOMER, MetaCyc_GIWR_4143_MONOMER, MetaCyc_GIWR_5562_MONOMER, MetaCyc_GIWR_5754_MONOMER, MetaCyc_GIWR_4101_MONOMER, MetaCyc_GIWR_4846_MONOMER, Mvan_0611, Mvan_0612, Mvan_1603, Mvan_1850, Mvan_2278, Mvan_2920, Mvan_3585, Mvan_3598, Mvan_4030, Mvan_5509, MetaCyc_GIWR_2939_MONOMER, MetaCyc_GIWR_4060_MONOMER, MetaCyc_GIWR_616_MONOMER, MetaCyc_GIWR_617_MONOMER, MetaCyc_GIWR_1612_MONOMER, MetaCyc_GIWR_1860_MONOMER, MetaCyc_GIWR_2292_MONOMER, MetaCyc_GIWR_3611_MONOMER, MetaCyc_GIWR_3624_MONOMER, MetaCyc_GIWR_5560_MONOMER, Mvan_2822, Mvan_5698, MetaCyc_GIWR_5563_MONOMER, MetaCyc_GIWR_2840_MONOMER, MetaCyc_GIWR_5755_MONOMER, Mvan_4543, Mvan_4544, Mvan_4545, Mvan_4546, MetaCyc_GIWR_4583_MONOMER, MetaCyc_GIWR_4585_MONOMER, Mvan_0347, Mvan_4389, Mvan_4537, Mvan_4576, Mvan_0297, Mvan_0298, Mvan_3494, MetaCyc_GIWR_300_MONOMER, MetaCyc_GIWR_301_MONOMER, MetaCyc_GIWR_3520_MONOMER, Mvan_3626, Mvan_4424, Mvan_5345, MetaCyc_GIWR_4464_MONOMER, MetaCyc_GIWR_5394_MONOMER, Mvan_2755, Mvan_1389, MetaCyc_GIWR_3887_MONOMER, MetaCyc_GIWR_293_MONOMER, MetaCyc_GIWR_649_MONOMER, MetaCyc_GIWR_1192_MONOMER, MetaCyc_GIWR_818_MONOMER, MetaCyc_GIWR_1225_MONOMER, MetaCyc_GIWR_1230_MONOMER, MetaCyc_GIWR_3179_MONOMER